Leptolyngbya_sp.O-77 (paromita98/RECONSTRUCTION-OF-GENOME-SCALE-METABOLIC-MODEL): L-lysine biosynthesis II
Organism: an organism or community that the file does not name
8 reactions and 7 genes.

- ATP + L-Aspartate <-> ADP + 4-Phospho-L-aspartate in the cytosol. ATP:L-aspartate 4-phosphotransferase (EC 2.7.2.4), no gene assigned.
- Phosphate + NADP + L-Aspartate4-semialdehyde <-> H+ + NADPH + 4-Phospho-L-aspartate in the cytosol. L-Aspartate-4-semialdehyde:NADP+ oxidoreductase (phosphorylating) (EC 1.2.1.11), encoded by NZ_AP017367_1_4142046_4141057.
- Pyruvate + L-Aspartate4-semialdehyde -> H2O + H+ + (2S,4S)-4-Hydroxy-2,3,4,5-tetrahydrodipicolinate in the cytosol. L-Aspartate-4-semialdehyde hydro-lyase (adding pyruvate and cyclizing) (EC 4.3.3.7, 4.2.1.52), encoded by NZ_AP017367_1_4140979_4140122.
- H+ + NADH + (2S,4S)-4-Hydroxy-2,3,4,5-tetrahydrodipicolinate -> H2O + NAD + tetrahydrodipicolinate in the cytosol. 2,3,4,5-Tetrahydrodipicolinate:NAD+ oxidoreductase (EC 1.17.1.8, 1.3.1.26), encoded by NZ_AP017367_1_2345135_2344329.
- H+ + NADPH + (2S,4S)-4-Hydroxy-2,3,4,5-tetrahydrodipicolinate -> H2O + NADP + tetrahydrodipicolinate in the cytosol. 2,3,4,5-Tetrahydrodipicolinate:NADP+ oxidoreductase (EC 1.17.1.8, 1.3.1.26), encoded by NZ_AP017367_1_2345135_2344329.
- H2O + N-acetyl-LL-2,6-diaminopimelate -> Acetate + LL-2,6-Diaminopimelate in the cytosol. N6-Acetyl-LL-2,6-diaminoheptanedioate amidohydrolase (EC 3.5.1.47, 3.1.1.62), encoded by NZ_AP017367_1_2204986_2203907 or NZ_AP017367_1_2526602_2525478.
- LL-2,6-Diaminopimelate <-> meso-2,6-Diaminopimelate in the cytosol. LL-2,6-Diaminoheptanedioate 2-epimerase (EC 5.1.1.7), encoded by NZ_AP017367_1_2396385_2395546.
- H+ + meso-2,6-Diaminopimelate -> CO2 + L-Lysine in the cytosol. meso-2,6-diaminoheptanedioate carboxy-lyase (L-lysine-forming) (EC 4.1.1.20), encoded by NZ_AP017367_1_778678_779964.

Genes: NZ_AP017367_1_778678_779964, NZ_AP017367_1_4142046_4141057, NZ_AP017367_1_4140979_4140122, NZ_AP017367_1_2204986_2203907, NZ_AP017367_1_2526602_2525478, NZ_AP017367_1_2396385_2395546, NZ_AP017367_1_2345135_2344329